Pathway: Arginine biosynthesis - Lactococcus lactis subsp. lactis IO-1
KEGG pathway lls00220
Organism: Lactococcus lactis subsp. lactis IO-1 (Prokaryotes > Bacteria > Bacilli > Lactococcus)
Projected from a reference pathway through KEGG orthologs, so not all of it need apply to this organism.
Class: Metabolism > Amino acid metabolism

Ornithine biosynthesis, glutamate => ornithine (module M00028, complete in this genome):
1) L-Glutamate => N-Acetyl-L-glutamate. Acetyl-CoA + L-Glutamate <=> CoA + N-Acetyl-L-glutamate (R00259, EC 2.3.1.1). Catalysed by glutamate N-acetyltransferase / amino-acid N-acetyltransferase: argJ (lilo_0737).
2) N-Acetyl-L-glutamate => N-Acetyl-L-glutamate 5-phosphate. ATP + N-Acetyl-L-glutamate <=> ADP + N-Acetyl-L-glutamate 5-phosphate (R02649, EC 2.7.2.8). Catalysed by acetylglutamate kinase: argB (lilo_0739).
3) N-Acetyl-L-glutamate 5-phosphate => N-Acetyl-L-glutamate 5-semialdehyde. N-Acetyl-L-glutamate 5-semialdehyde + Orthophosphate + NADP+ <=> N-Acetyl-L-glutamate 5-phosphate + NADPH + H+ (R03443, EC 1.2.1.38). Catalysed by N-acetyl-gamma-glutamyl-phosphate reductase: argC (lilo_0736).
4) N-Acetyl-L-glutamate 5-semialdehyde => N-Acetylornithine. N-Acetylornithine + 2-Oxoglutarate <=> N-Acetyl-L-glutamate 5-semialdehyde + L-Glutamate (R02283, EC 2.6.1.11). Catalysed by acetylornithine/N-succinyldiaminopimelate aminotransferase: argD (lilo_0738).
5) N-Acetylornithine => L-Ornithine. N-Acetylornithine + H2O <=> Acetate + L-Ornithine (R00669, EC 3.5.1.16). Catalysed by acetylornithine deacetylase: argE (lilo_0453). Alternatively: N-Acetylornithine + L-Glutamate <=> L-Ornithine + N-Acetyl-L-glutamate (R02282, EC 2.3.1.35). Catalysed by glutamate N-acetyltransferase / amino-acid N-acetyltransferase: argJ.

Arginine biosynthesis, ornithine => arginine (module M00844, complete in this genome):
1) Carbamoyl phosphate + L-Ornithine => L-Citrulline. Carbamoyl phosphate + L-Ornithine <=> Orthophosphate + L-Citrulline (R01398, EC 2.1.3.3). Catalysed by ornithine carbamoyltransferase: argF (lilo_0740), arcB (lilo_2025).
2) L-Citrulline + L-Aspartate => N-(L-Arginino)succinate. ATP + L-Citrulline + L-Aspartate <=> AMP + Diphosphate + N-(L-Arginino)succinate (R01954, EC 6.3.4.5). Catalysed by argininosuccinate synthase: argG (lilo_0087).
3) N-(L-Arginino)succinate => L-Arginine + Fumarate. N-(L-Arginino)succinate <=> Fumarate + L-Arginine (R01086, EC 4.3.2.1). Catalysed by argininosuccinate lyase: argH (lilo_0088).

Ornithine-ammonia cycle (module M00978, partly present):
1) Ammonia => L-Glutamine. ATP + L-Glutamate + Ammonia <=> ADP + Orthophosphate + L-Glutamine (R00253, EC 6.3.1.2). Catalysed by glutamine synthetase: glnA (lilo_2173).
2) L-Glutamine => Carbamoyl phosphate. 2 ATP + L-Glutamine + HCO3- + H2O <=> 2 ADP + Orthophosphate + L-Glutamate + Carbamoyl phosphate (R00575, EC 6.3.5.5). Catalysed by carbamoyl-phosphate synthase large subunit: carB (lilo_1333); carbamoyl-phosphate synthase small subunit: carA (lilo_1526).
3) Carbamoyl phosphate => L-Citrulline. Reaction R01398 (argF, arcB), as in step 1 of module M00844.
4) L-Citrulline => N-(L-Arginino)succinate. Reaction R01954 (argG), as in step 2 of module M00844.
5) N-(L-Arginino)succinate => L-Arginine. Reaction R01086 (argH), as in step 3 of module M00844.
6) L-Arginine => CO2 + Ammonia. Reaction R13308. No gene is listed for this step.

Further reactions:
N-Acetyl-L-citrulline => L-Citrulline. N-Acetyl-L-citrulline + H2O <=> Acetate + L-Citrulline (R09107, EC 3.5.1.16). Catalysed by acetylornithine deacetylase: argE.
Ammonia <=> Carbamoyl phosphate. ATP + Ammonia + HCO3- <=> ADP + Carbamoyl phosphate + H2O (R00150, EC 2.7.2.2). Catalysed by carbamate kinase: arcC3 (lilo_1673), arcC2 (lilo_2022), arcC1 (lilo_2023).
L-Arginine <=> L-Citrulline. L-Arginine + H2O <=> L-Citrulline + Ammonia (R00552, EC 3.5.3.6). Catalysed by arginine deiminase: arcA (lilo_2026).
L-Glutamine => Ammonia. L-Glutamine + H2O <=> L-Glutamate + Ammonia (R00256, EC 3.5.1.2, 6.3.5.5). Catalysed by carbamoyl-phosphate synthase large subunit: carB; carbamoyl-phosphate synthase small subunit: carA; phosphoribosylformylglycinamidine synthase subunit PurQ / glutaminase: purQ (lilo_1460).
2-Oxoglutarate => L-Glutamate. L-Alanine + 2-Oxoglutarate <=> Pyruvate + L-Glutamate (R00258, EC 2.6.1.2). Catalysed by alanine-synthesizing transaminase: aspC (lilo_0124).

Compounds on the reference map, across all species:
CO2; Ammonia; L-Glutamate; 2-Oxoglutarate; L-Aspartate; L-Arginine; L-Glutamine; L-Ornithine; Urea; Fumarate; Carbamoyl phosphate; L-Citrulline; N-Acetylornithine; N-Acetyl-L-glutamate; Urea-1-carboxylate; N-Acetyl-L-glutamate 5-semialdehyde; N-(L-Arginino)succinate; N-Acetyl-L-glutamate 5-phosphate; N-Acetyl-L-citrulline; LysW-L-glutamate; LysW-L-glutamyl 5-phosphate; LysW-L-glutamate 5-semialdehyde; LysW-L-ornithine

Modules complete in this genome:
Ornithine biosynthesis, glutamate => ornithine (M00028)
Arginine biosynthesis, ornithine => arginine (M00844)

Related pathways:
Citrate cycle (TCA cycle); Pyrimidine metabolism; Alanine, aspartate and glutamate metabolism; Arginine and proline metabolism; D-Amino acid metabolism; Nitrogen metabolism
